One subsystem of gapfilled_cpd10516_c0 (C-CoMP-STC/GEM-mit1002), a genome-scale metabolic model of an organism or community that the file does not name: 13 reactions and 16 genes.
The model file names no subsystems; reactions are grouped by the subsystem or pathway that their identifiers have in BiGG, VMH, KEGG or MetaCyc, so a group may be only a fragment of its pathway.

- Phosphate + Oxaloacetate + H+ ⇌ H2O + CO2 + Phosphoenolpyruvate in the cytosol. phosphate:oxaloacetate carboxy-lyase (adding phosphate;phosphoenolpyruvate-forming) (EC 4.1.1.31), encoded by 3379.
- H2O + NAD + L-Lactaldehyde ⇌ NADH + 2 H+ + L-Lactate in the cytosol. (S)-lactaldehyde:NAD+ oxidoreductase (EC 1.2.1.-, 1.2.1.21, 1.2.1.22), encoded by 3191.
- 2 Cytochrome c3+ + L-Lactate ⇌ Pyruvate + 2 H+ + 2 Cytochrome c2+ in the cytosol. (S)-Lactate:ferricytochrome-c 2-oxidoreductase (EC 1.1.2.3), encoded by 3189 or 3602 or 3221.
- H2O + ATP + Pyruvate → Phosphate + AMP + Phosphoenolpyruvate + 3 H+ in the cytosol. ATP:pyruvate,water phosphotransferase (EC 2.7.9.2), encoded by 1741.
- NAD + D-Lactate ⇌ NADH + Pyruvate + H+ in the cytosol. (R)-Lactate:NAD+ oxidoreductase (EC 1.1.1.28), encoded by 3222 or 1895 or 2582.
- Acetyl-CoA + Formate ⇌ CoA + Pyruvate in the cytosol. Acetyl-CoA:formate C-acetyltransferase (EC 2.3.1.54), no gene assigned.
- L-Lactate ⇌ D-Lactate in the cytosol. lactate racemase (EC 5.1.2.1), no gene assigned.
- H2O + Acetylphosphate → Phosphate + Acetate + H+ in the cytosol. Acetyl phosphate phosphohydrolase (EC 3.6.1.7), encoded by 272.
- H2O + (R)-S-Lactoylglutathione → GSH + H+ + D-Lactate in the cytosol. (R)-S-Lactoylglutathione hydrolase (EC 3.1.2.6), encoded by 2409.
- (R)-S-Lactoylglutathione ⇌ GSH + 2-Oxopropanal in the cytosol. (R)-S-Lactoylglutathione methylglyoxal-lyase (isomerizing) (EC 4.4.1.5), encoded by 1210 or 2828.
- H2O + Acetyl-CoA + Glyoxalate → CoA + H+ + L-Malate in the cytosol. acetyl-CoA:glyoxylate C-acetyltransferase (thioester-hydrolysing, carboxymethyl-forming) (EC 2.3.3.9, 4.1.3.2), encoded by 2735.
- NAD + L-Malate → NADH + CO2 + Pyruvate in the cytosol. (S)-malate:NAD+ oxidoreductase (decarboxylating) (EC 1.1.1.38, 1.1.1.39), encoded by 439.
- NADP + L-Malate → NADPH + CO2 + Pyruvate in the cytosol. (S)-Malate:NADP+ oxidoreductase(oxaloacetate-decarboxylating) (EC 1.1.1.40), encoded by 3548.

Subsystem: Pyruvate metabolism